One subsystem of AGORA2 Salmonella enterica subsp enterica serovar Agona str 02 O 05, a genome-scale metabolic model of Salmonella enterica subsp enterica serovar Agona str 02 O 05, version 2.01: 205 reactions and 65 genes (part 2 of 2).

105. anteisoheptadecanoyl-phosphatidylserine decarboxylase, EC 4.1.1.65
   H+ + Phosphatidylserine (14-methyl-hexadecanoyl, anteiso-C17) => CO2 + Phosphatidylethanolamine (14-methyl-hexadecanoyl, anteiso-C17)  (cytosol)
   Genes: SA02_RS22035

106. isotetradecanoyl-glycerol-3-phosphate O-acyltransferase, EC 2.3.1.15
   Glycerol 3-phosphate + H+ + fa1coa,Iso-C14:0 CoA Isotetradecanoyl-CoA => 1-isotetradecanoyl-sn-glycerol 3-phosphate (12-methyl-tridecanoyl, iso-C14) + CoA  (cytosol)
   Genes: (WP_001272784.1 or SA02_RS12500) or (SA02_RS28065 and SA02_RS10350)

107. isotetradecanoyl-1-acylglycerol-3-phosphate O-acyltransferase, EC 2.3.1.51
   1-isotetradecanoyl-sn-glycerol 3-phosphate (12-methyl-tridecanoyl, iso-C14) + fa1coa,Iso-C14:0 CoA Isotetradecanoyl-CoA => CoA + H+ + 1,2-diisotetradecanoyl-sn-glycerol 3-phosphate (12-methyl-tridecanoyl, iso-C14)  (cytosol)
   Genes: WP_000965730.1 or SA02_RS26945

108. isotetradecanoyl-phosphatidate cytidylyltransferase, EC 2.7.7.41
   CTP + H+ + 1,2-diisotetradecanoyl-sn-glycerol 3-phosphate (12-methyl-tridecanoyl, iso-C14) => CDP-1,2-diisotetradecanoylglycerol (12-methyl-tridecanoyl, iso-C14) + Diphosphate  (cytosol)
   Genes: WP_000922422.1 or SA02_RS10765

109. isotetradecanoyl-CDPdiacylglycerolsn-glycerol-3-phosphate 3-phosphatidyltransferase, EC 2.7.8.5
   CDP-1,2-diisotetradecanoylglycerol (12-methyl-tridecanoyl, iso-C14) + Glycerol 3-phosphate => CMP + H+ + Phosphatidylglycerophosphate (12-methyltridecanoyl, iso-C14)  (cytosol)
   Genes: WP_001160192.1 or SA02_RS11575

110. isotetradecanoyl-Phosphatidylglycerophosphate phosphohydrolase, EC 3.1.3.27
   H2O + Phosphatidylglycerophosphate (12-methyltridecanoyl, iso-C14) => Phosphatidylglycerol (12-methyltridecanoyl, iso-C14) + phosphate  (cytosol)
   Genes: (SA02_RS16975 or WP_000154063.1) or (SA02_RS23850 or WP_000948651.1)

111. isotetradecanoyl-CDPdiacylglycerol-serine O-phosphatidyltransferase, EC 2.7.8.8
   CDP-1,2-diisotetradecanoylglycerol (12-methyl-tridecanoyl, iso-C14) + L-serine => CMP + H+ + Phosphatidylserine (12-methyl-tridecanoyl, iso-C14)  (cytosol)
   Genes: SA02_RS21450

112. isotetradecanoyl-phosphatidylserine decarboxylase, EC 4.1.1.65
   H+ + Phosphatidylserine (12-methyl-tridecanoyl, iso-C14) => CO2 + Phosphatidylethanolamine (12-methyl-tridecanoyl, iso-C14)  (cytosol)
   Genes: SA02_RS22035

113. isopentadecanoyl-glycerol-3-phosphate O-acyltransferase, EC 2.3.1.15
   Glycerol 3-phosphate + H+ + fa3coa,Iso-C15:0 CoA Isopentadecanoyl-CoA => 1-isopentadecanoyl-sn-glycerol 3-phosphate (13-methyl-tetradecanoyl, iso-C15) + CoA  (cytosol)
   Genes: (SA02_RS12500 or WP_001272784.1) or (SA02_RS28065 and SA02_RS10350)

114. isopentadecanoyl-1-acylglycerol-3-phosphate O-acyltransferase, EC 2.3.1.51
   1-isopentadecanoyl-sn-glycerol 3-phosphate (13-methyl-tetradecanoyl, iso-C15) + fa3coa,Iso-C15:0 CoA Isopentadecanoyl-CoA => CoA + H+ + 1,2-diisopentadecanoyl-sn-glycerol 3-phosphate (13-methyl-tetradecanoyl, iso-C15)  (cytosol)
   Genes: SA02_RS26945 or WP_000965730.1

115. isopentadecanoyl-phosphatidate cytidylyltransferase, EC 2.7.7.41
   CTP + H+ + 1,2-diisopentadecanoyl-sn-glycerol 3-phosphate (13-methyl-tetradecanoyl, iso-C15) => CDP-1,2-diisopentadecanoylglycerol (13-methyl-tetradecanoyl, iso-C15) + Diphosphate  (cytosol)
   Genes: SA02_RS10765 or WP_000922422.1

116. isopentadecanoyl-CDPdiacylglycerolsn-glycerol-3-phosphate 3-phosphatidyltransferase, EC 2.7.8.5
   CDP-1,2-diisopentadecanoylglycerol (13-methyl-tetradecanoyl, iso-C15) + Glycerol 3-phosphate => CMP + H+ + Phosphatidylglycerophosphate (13-methyltetradecanoyl, iso-C15)  (cytosol)
   Genes: WP_001160192.1 or SA02_RS11575

117. isopentadecanoyl-Phosphatidylglycerophosphate phosphohydrolase, EC 3.1.3.27
   H2O + Phosphatidylglycerophosphate (13-methyltetradecanoyl, iso-C15) => Phosphatidylglycerol (13-methyltetradecanoyl, iso-C15) + phosphate  (cytosol)
   Genes: (SA02_RS16975 or WP_000154063.1) or (WP_000948651.1 or SA02_RS23850)

118. isopentadecanoyl-CDPdiacylglycerol-serine O-phosphatidyltransferase, EC 2.7.8.8
   CDP-1,2-diisopentadecanoylglycerol (13-methyl-tetradecanoyl, iso-C15) + L-serine => CMP + H+ + Phosphatidylserine (13-methyl-tetradecanoyl, iso-C15)  (cytosol)
   Genes: SA02_RS21450

119. isopentadecanoyl-phosphatidylserine decarboxylase, EC 4.1.1.65
   H+ + Phosphatidylserine (13-methyl-tetradecanoyl, iso-C15) => CO2 + Phosphatidylethanolamine (13-methyl-tetradecanoyl, iso-C15)  (cytosol)
   Genes: SA02_RS22035

120. isohexadecanoyl-glycerol-3-phosphate O-acyltransferase, EC 2.3.1.15
   Glycerol 3-phosphate + H+ + fa6coa,Iso-C16:0 CoA Isohexadecanoyl-CoA => 1-isohexadecanoyl-sn-glycerol 3-phosphate (14-methyl-pentadecanoyl, iso-C16) + CoA  (cytosol)
   Genes: (SA02_RS12500 or WP_001272784.1) or (SA02_RS10350 and SA02_RS28065)

121. isohexadecanoyl-1-acylglycerol-3-phosphate O-acyltransferase, EC 2.3.1.51
   1-isohexadecanoyl-sn-glycerol 3-phosphate (14-methyl-pentadecanoyl, iso-C16) + fa6coa,Iso-C16:0 CoA Isohexadecanoyl-CoA => CoA + H+ + 1,2-diisohexadecanoyl-sn-glycerol 3-phosphate (14-methyl-pentadecanoyl, iso-C16)  (cytosol)
   Genes: SA02_RS26945 or WP_000965730.1

122. isohexadecanoyl-phosphatidate cytidylyltransferase, EC 2.7.7.41
   CTP + H+ + 1,2-diisohexadecanoyl-sn-glycerol 3-phosphate (14-methyl-pentadecanoyl, iso-C16) => CDP-1,2-diisohexadecanoylglycerol (14-methyl-pentadecanoyl, iso-C16) + Diphosphate  (cytosol)
   Genes: SA02_RS10765 or WP_000922422.1

123. isohexadecanoyl-CDPdiacylglycerolsn-glycerol-3-phosphate 3-phosphatidyltransferase, EC 2.7.8.5
   CDP-1,2-diisohexadecanoylglycerol (14-methyl-pentadecanoyl, iso-C16) + Glycerol 3-phosphate => CMP + H+ + Phosphatidylglycerophosphate (14-methylpentadecanoyl, iso-C16)  (cytosol)
   Genes: SA02_RS11575 or WP_001160192.1

124. isohexadecanoyl-Phosphatidylglycerophosphate phosphohydrolase, EC 3.1.3.27
   H2O + Phosphatidylglycerophosphate (14-methylpentadecanoyl, iso-C16) => Phosphatidylglycerol (14-methylpentadecanoyl, iso-C16) + phosphate  (cytosol)
   Genes: (SA02_RS16975 or WP_000154063.1) or (WP_000948651.1 or SA02_RS23850)

125. isohexadecanoyl-CDPdiacylglycerol-serine O-phosphatidyltransferase, EC 2.7.8.8
   CDP-1,2-diisohexadecanoylglycerol (14-methyl-pentadecanoyl, iso-C16) + L-serine => CMP + H+ + Phosphatidylserine (14-methyl-pentadecanoyl, iso-C16)  (cytosol)
   Genes: SA02_RS21450

126. isohexadecanoyl-phosphatidylserine decarboxylase, EC 4.1.1.65
   H+ + Phosphatidylserine (14-methyl-pentadecanoyl, iso-C16) => CO2 + Phosphatidylethanolamine (14-methyl-pentadecanoyl, iso-C16)  (cytosol)
   Genes: SA02_RS22035

127. isoheptadecanoyl-glycerol-3-phosphate O-acyltransferase, EC 2.3.1.15
   Glycerol 3-phosphate + fa11coa, Iso-C17:0 CoA Isoheptadecanoyl-CoA => 1-isoheptadecanoyl-sn-glycerol 3-phosphate (15-methyl-hexadecanoyl, iso-C17) + CoA  (cytosol)
   Genes: (WP_001272784.1 or SA02_RS12500) or (SA02_RS28065 and SA02_RS10350)

128. isoheptadecanoyl-1-acylglycerol-3-phosphate O-acyltransferase, EC 2.3.1.51
   1-isoheptadecanoyl-sn-glycerol 3-phosphate (15-methyl-hexadecanoyl, iso-C17) + fa11coa, Iso-C17:0 CoA Isoheptadecanoyl-CoA => CoA + 1,2-diisoheptadecanoyl-sn-glycerol 3-phosphate (15-methyl-hexadecanoyl, iso-C17)  (cytosol)
   Genes: WP_000965730.1 or SA02_RS26945

129. isoheptadecanoyl-phosphatidate cytidylyltransferase, EC 2.7.7.41
   CTP + H+ + 1,2-diisoheptadecanoyl-sn-glycerol 3-phosphate (15-methyl-hexadecanoyl, iso-C17) => CDP-1,2-diisoheptadecanoylglycerol (15-methyl-hexadecanoyl, iso-C17) + Diphosphate  (cytosol)
   Genes: SA02_RS10765 or WP_000922422.1

130. isoheptadecanoyl-CDPdiacylglycerolsn-glycerol-3-phosphate 3-phosphatidyltransferase, EC 2.7.8.5
   CDP-1,2-diisoheptadecanoylglycerol (15-methyl-hexadecanoyl, iso-C17) + Glycerol 3-phosphate => CMP + H+ + Phosphatidylglycerophosphate (15-methyl-hexadecanoyl, iso-C17)  (cytosol)
   Genes: SA02_RS11575 or WP_001160192.1

131. isoheptadecanoyl-Phosphatidylglycerophosphate phosphohydrolase, EC 3.1.3.27
   H2O + Phosphatidylglycerophosphate (15-methyl-hexadecanoyl, iso-C17) => Phosphatidylglycerol (15-methyl-hexadecanoyl, iso-C17) + phosphate  (cytosol)
   Genes: (WP_000154063.1 or SA02_RS16975) or (WP_000948651.1 or SA02_RS23850)

132. isoheptadecanoyl-CDPdiacylglycerol-serine O-phosphatidyltransferase, EC 2.7.8.8
   CDP-1,2-diisoheptadecanoylglycerol (15-methyl-hexadecanoyl, iso-C17) + L-serine => CMP + H+ + Phosphatidylserine (15-methyl-hexadecanoyl, iso-C17)  (cytosol)
   Genes: SA02_RS21450

133. isoheptadecanoyl-phosphatidylserine decarboxylase, EC 4.1.1.65
   H+ + Phosphatidylserine (15-methyl-hexadecanoyl, iso-C17) => CO2 + Phosphatidylethanolamine (15-methyl-hexadecanoyl, iso-C17)  (cytosol)
   Genes: SA02_RS22035

134. Glycerol-3-Phosphate Dehydrogenase (NAD), EC 1.1.1.94
   Glycerol 3-phosphate + NAD+ <=> Dihydroxyacetone phosphate + H+ + NADH  (cytosol)
   Genes: SA02_RS25380 or SA02_RS25380

135. Alkaline Phosphatase, EC 3.1.3.1
   Dihydroxyacetone phosphate + H2O => glycerone + phosphate  (cytosol)
   Genes: WP_000985574.1 or WP_000217910.1

136. Acyl-CoA:glycerone-phosphate O-acyltransferase
   Acyl coenzyme A + Dihydroxyacetone phosphate <=> 1-acylglycerone 3-phosphate(2-) + CoA + H+  (cytosol)
   Genes: SA02_RS12770 or WP_001122767.1

137. glycerol-3-phosphate dehydrogenase (NADP), EC 1.1.1.94
   Glycerol 3-phosphate + NADP+ => Dihydroxyacetone phosphate + H+ + NADPH  (cytosol)
   Genes: SA02_RS25380 or SA02_RS25380

138. glycerol-3-phosphate dehydrogenase (ubiquinone-8), EC 1.1.99.5
   Glycerol 3-phosphate + Ubiquinone-8 => Dihydroxyacetone phosphate + Ubiquinol-8  (cytosol)
   Genes: WP_000448178.1

139. glycerol-3-phosphate dehydrogenase (menaquinone-8), EC 1.1.99.5
   Glycerol 3-phosphate + Menaquinone 8 => Dihydroxyacetone phosphate + Menaquinol 8  (cytosol)
   Genes: SA02_RS08105 or ((SA02_RS14815 or WP_000667161.1) and SA02_RS14810)

140. glycerol-3-phosphate dehydrogenase (demethylmenaquinone-8), EC 1.1.99.5
   2-Demethylmenaquinone 8 + Glycerol 3-phosphate => 2-Demethylmenaquinol 8 + Dihydroxyacetone phosphate  (cytosol)
   Genes: SA02_RS08105 or (SA02_RS14810 and (SA02_RS14815 or WP_000667161.1))

141. glycerol 3 phosphate dehydrogenase FAD irreversible
   FAD + Glycerol 3-phosphate => Dihydroxyacetone phosphate + FADH2  (cytosol)
   Genes: (SA02_RS14815 or WP_000667161.1) or SA02_RS08105 or SA02_RS14810 or WP_000448178.1

142. Phosphatidylserine syntase (n-C14:0), EC 2.7.8.8
   CDP-1,2-ditetradecanoylglycerol + L-serine => CMP + H+ + phosphatidylserine (ditetradecanoyl, n-C14:0)  (cytosol)
   Genes: SA02_RS21450

143. Phosphatidylserine decarboxylase (n-C14:0), EC 4.1.1.65
   H+ + phosphatidylserine (ditetradecanoyl, n-C14:0) => CO2 + phosphatidylethanolamine (ditetradecanoyl, n-C14:0)  (cytosol)
   Genes: SA02_RS22035

144. CDP-choline:1-alkyl-2-acetylglycerol cholinephosphotransferase
   1-Alkyl-2-acetyl-sn-glycerol + CDPcholine <=> 2-Acetyl-1-alkyl-sn-glycero-3-phosphocholine + CMP + H+  (cytosol)
   Genes: WP_000052221.1

145. 6-carboxyhexanoate-CoA ligase, EC 6.2.1.14
   ATP + CoA + Pimelate => AMP + Pimeloyl-CoA + Diphosphate  (cytosol)

146. diacylglycerol kinase (n-C12:0), EC 2.7.1.107
   1,2-Diacyl-sn-glycerol (didodecanoyl, n-C12:0) + ATP => ADP + H+ + 1,2-didodecanoyl-sn-glycerol 3-phosphate  (cytosol)
   Genes: WP_000002900.1 or SA02_RS12495

147. diacylglycerol kinase (n-C14:0), EC 2.7.1.107
   1,2-Diacyl-sn-glycerol (ditetradecanoyl, n-C14:0) + ATP => ADP + H+ + 1,2-ditetradecanoyl-sn-glycerol 3-phosphate  (cytosol)
   Genes: WP_000002900.1 or SA02_RS12495

148. diacylglycerol kinase (n-C14:1), EC 2.7.1.107
   1,2-Diacyl-sn-glycerol (ditetradec-7-enoyl, n-C14:1) + ATP => ADP + H+ + 1,2-ditetradec-7-enoyl-sn-glycerol 3-phosphate  (cytosol)
   Genes: WP_000002900.1 or SA02_RS12495

149. diacylglycerol kinase (n-C16:0), EC 2.7.1.107
   1,2-Diacyl-sn-glycerol (dihexadecanoyl, n-C16:0) + ATP => ADP + H+ + 1,2-dihexadecanoyl-sn-glycerol 3-phosphate  (cytosol)
   Genes: SA02_RS12495 or WP_000002900.1

150. diacylglycerol kinase (n-C16:1), EC 2.7.1.107
   1,2-Diacyl-sn-glycerol (dihexadec-9-enoyl, n-C16:1) + ATP => ADP + H+ + 1,2-dihexadec-9-enoyl-sn-glycerol 3-phosphate  (cytosol)
   Genes: SA02_RS12495 or WP_000002900.1

151. diacylglycerol kinase (n-C18:0), EC 2.7.1.107
   1,2-Diacyl-sn-glycerol (dioctadecanoyl, n-C18:0) + ATP => ADP + H+ + 1,2-dioctadecanoyl-sn-glycerol 3-phosphate  (cytosol)
   Genes: WP_000002900.1 or SA02_RS12495

152. diacylglycerol kinase (n-C18:1), EC 2.7.1.107
   1,2-Diacyl-sn-glycerol (dioctadec-11-enoyl, n-C18:1) + ATP => ADP + H+ + 1,2-dioctadec-11-enoyl-sn-glycerol 3-phosphate  (cytosol)
   Genes: WP_000002900.1 or SA02_RS12495

153. Ethanolamine-Phosphate Cytidylyltransferase, EC 2.7.7.14
   (2-Aminoethyl)phosphonate + CTP + H+ => CMP-2-aminoethylphosphonate + Diphosphate  (cytosol)
   Genes: SA02_RS15920

154. Glycerophosphodiester Phosphodiesterase (Glycerophosphocholine), EC 3.1.4.2, 3.1.4.46
   sn-Glycero-3-phosphocholine + H2O => Choline + Glycerol 3-phosphate + H+  (cytosol)
   Genes: (SA02_RS08235 or WP_000073548.1 or WP_000858952.1) or SA02_RS14800

155. Choline dehydrogenase (NADP)
   Choline + NADP+ <=> betaine aldehyde + H+ + NADPH  (cytosol)
   Genes: WP_000864936.1 or WP_000152567.1 or SA02_RS22695 or SA02_RS23120 or SA02_RS24040

156. Phosphatidylcholine:Sterol O-Acyltransferase, EC 2.3.1.43
   cholesterol + Phosphatidylcholine => lysophosphatidylcholine + cholesterol ester  (cytosol)
   Genes: SA02_RS28580 or WP_000118931.1

157. Lysolecithin 2,3-acylmutase
   2-Acyl-Sn-Glycero-3-Phosphocholine <=> lysophosphatidylcholine  (cytosol)
   Genes: WP_000071169.1 or SA02_RS07695

158. anteisoheptadecanoyl-Diacylglycerol kinase, EC 2.7.1.107
   1,2-Dianteisoheptadecanoyl-sn-glycerol + ATP => ADP + H+ + 1,2-dianteisoheptadecanoyl-sn-glycerol 3-phosphate (14-methyl-hexadecanoyl, anteiso-C17)  (cytosol)
   Genes: WP_000002900.1 or SA02_RS12495

159. anteisopentadecanoyl-Diacylglycerol kinase, EC 2.7.1.107
   1,2-Dianteisopentadecanoyl-sn-glycerol + ATP => ADP + H+ + 1,2-dianteisopentadecanoyl-sn-glycerol 3-phosphate (12-methyl-tetradecanoyl, anteiso-C15)  (cytosol)
   Genes: SA02_RS12495 or WP_000002900.1

160. isoheptadecanoyl-Diacylglycerol kinase, EC 2.7.1.107
   1,2-Diisoheptadecanoyl-sn-glycerol + ATP => ADP + H+ + 1,2-diisoheptadecanoyl-sn-glycerol 3-phosphate (15-methyl-hexadecanoyl, iso-C17)  (cytosol)
   Genes: SA02_RS12495 or WP_000002900.1

161. isohexadecanoyl-Diacylglycerol kinase, EC 2.7.1.107
   1,2-Diisohexadecanoyl-sn-glycerol + ATP => ADP + H+ + 1,2-diisohexadecanoyl-sn-glycerol 3-phosphate (14-methyl-pentadecanoyl, iso-C16)  (cytosol)
   Genes: WP_000002900.1 or SA02_RS12495

162. isopentadecanoyl-Diacylglycerol kinase, EC 2.7.1.107
   1,2-Diisopentadecanoyl-sn-glycerol + ATP => ADP + H+ + 1,2-diisopentadecanoyl-sn-glycerol 3-phosphate (13-methyl-tetradecanoyl, iso-C15)  (cytosol)
   Genes: WP_000002900.1 or SA02_RS12495

163. isotetradecanoyl-Diacylglycerol kinase, EC 2.7.1.107
   1,2-Diisotetradecanoyl-sn-glycerol + ATP => ADP + H+ + 1,2-diisotetradecanoyl-sn-glycerol 3-phosphate (12-methyl-tridecanoyl, iso-C14)  (cytosol)
   Genes: WP_000002900.1 or SA02_RS12495

164. Lysophospholipase L1 (2-acylglycerophosphoethanolamine, n-C12:0), EC 3.1.1.5
   1-Acyl-sn-glycero-3-phosphoethanolamine (n-C12:0) + H2O => laurate + sn-Glycero-3-phosphoethanolamine + H+  (cytosol)
   Genes: SA02_RS13570 or WP_000487685.1

165. Glycerophosphodiester phosphodiesterase (Glycerophosphoethanolamine), EC 3.1.4.46
   sn-Glycero-3-phosphoethanolamine + H2O => Ethanolamine + Glycerol 3-phosphate + H+  (cytosol)
   Genes: (SA02_RS08235 or WP_000073548.1 or WP_000858952.1) or SA02_RS14800

166. Lysophospholipase L1 (2-acylglycerophosphoethanolamine, n-C14:0), EC 3.1.1.5
   1-Acyl-sn-glycero-3-phosphoethanolamine (n-C14:0) + H2O => sn-Glycero-3-phosphoethanolamine + H+ + tetradecanoate (n-C14:0)  (cytosol)
   Genes: WP_000487685.1 or SA02_RS13570

167. Lysophospholipase L1 (2-acylglycerophosphoethanolamine, n-C14:1), EC 3.1.1.5
   1-Acyl-sn-glycero-3-phosphoethanolamine (n-C14:1) + H2O => sn-Glycero-3-phosphoethanolamine + H+ + tetradecenoate (n-C14:1)  (cytosol)
   Genes: WP_000487685.1 or SA02_RS13570

168. Lysophospholipase L1 (2-acylglycerophosphoethanolamine, n-C16:0), EC 3.1.1.5
   1-Acyl-sn-glycero-3-phosphoethanolamine (n-C16:0) + H2O => sn-Glycero-3-phosphoethanolamine + H+ + Hexadecanoate (n-C16:0)  (cytosol)
   Genes: WP_000487685.1 or SA02_RS13570

169. Lysophospholipase L1 (2-acylglycerophosphoethanolamine, n-C16:1), EC 3.1.1.5
   1-Acyl-sn-glycero-3-phosphoethanolamine (n-C16:1) + H2O => sn-Glycero-3-phosphoethanolamine + H+ + Hexadecenoate (n-C16:1)  (cytosol)
   Genes: SA02_RS13570 or WP_000487685.1

170. Lysophospholipase L1 (2-acylglycerophosphoethanolamine, n-C18:0), EC 3.1.1.5
   1-Acyl-sn-glycero-3-phosphoethanolamine (n-C18:0) + H2O => sn-Glycero-3-phosphoethanolamine + H+ + octadecanoate (n-C18:0)  (cytosol)
   Genes: SA02_RS13570 or WP_000487685.1

171. Lysophospholipase L1 (2-acylglycerophosphoethanolamine, n-C18:1), EC 3.1.1.5
   1-Acyl-sn-glycero-3-phosphoethanolamine (n-C18:1) + H2O => sn-Glycero-3-phosphoethanolamine + H+ + octadecenoate (n-C18:1)  (cytosol)
   Genes: WP_000487685.1 or SA02_RS13570

172. Lysophospholipase L1 (2-acylglycerophosphoglycerol, n-C12:0), EC 3.1.1.5
   1-Acyl-sn-glycero-3-phosphoglycerol (n-C12:0) + H2O => laurate + Glycerophosphoglycerol + H+  (cytosol)
   Genes: SA02_RS13570 or WP_000487685.1

173. Glycerophosphodiester phosphodiesterase (Glycerophosphoglycerol), EC 3.1.4.46
   Glycerophosphoglycerol + H2O => Glycerol 3-phosphate + Glycerol + H+  (cytosol)
   Genes: (SA02_RS08235 or WP_000073548.1 or WP_000858952.1) or SA02_RS14800

174. Lysophospholipase L1 (2-acylglycerophosphoglycerol, n-C14:0), EC 3.1.1.5
   1-Acyl-sn-glycero-3-phosphoglycerol (n-C14:0) + H2O => Glycerophosphoglycerol + H+ + tetradecanoate (n-C14:0)  (cytosol)
   Genes: WP_000487685.1 or SA02_RS13570

175. Lysophospholipase L1 (2-acylglycerophosphoglycerol, n-C14:1), EC 3.1.1.5
   1-Acyl-sn-glycero-3-phosphoglycerol (n-C14:1) + H2O => Glycerophosphoglycerol + H+ + tetradecenoate (n-C14:1)  (cytosol)
   Genes: WP_000487685.1 or SA02_RS13570

176. Lysophospholipase L1 (2-acylglycerophosphoglycerol, n-C16:0), EC 3.1.1.5
   1-Acyl-sn-glycero-3-phosphoglycerol (n-C16:0) + H2O => Glycerophosphoglycerol + H+ + Hexadecanoate (n-C16:0)  (cytosol)
   Genes: WP_000487685.1 or SA02_RS13570

177. Lysophospholipase L1 (2-acylglycerophosphoglycerol, n-C16:1), EC 3.1.1.5
   1-Acyl-sn-glycero-3-phosphoglycerol (n-C16:1) + H2O => Glycerophosphoglycerol + H+ + Hexadecenoate (n-C16:1)  (cytosol)
   Genes: WP_000487685.1 or SA02_RS13570

178. Lysophospholipase L1 (2-acylglycerophosphoglycerol, n-C18:0), EC 3.1.1.5
   1-Acyl-sn-glycero-3-phosphoglycerol (n-C18:0) + H2O => Glycerophosphoglycerol + H+ + octadecanoate (n-C18:0)  (cytosol)
   Genes: SA02_RS13570 or WP_000487685.1

179. Lysophospholipase L1 (2-acylglycerophosphoglycerol, n-C18:1), EC 3.1.1.5
   1-Acyl-sn-glycero-3-phosphoglycerol (n-C18:1) + H2O => Glycerophosphoglycerol + H+ + octadecenoate (n-C18:1)  (cytosol)
   Genes: WP_000487685.1 or SA02_RS13570

180. Lysophospholipase L2 (2-acylglycerophosphotidate, n-C12:0), EC 3.1.1.5
   2-dodecanoyl-sn-glycerol 3-phosphate + H2O => laurate + Glycerol 3-phosphate + 2 H+  (cytosol)
   Genes: SA02_RS13570 or WP_000487685.1

181. Lysophospholipase L2 (2-acylglycerophosphotidate, n-C14:0), EC 3.1.1.5
   2-tetradecanoyl-sn-glycerol 3-phosphate + H2O => Glycerol 3-phosphate + 2 H+ + tetradecanoate (n-C14:0)  (cytosol)
   Genes: SA02_RS13570 or WP_000487685.1

182. Lysophospholipase L2 (2-acylglycerophosphotidate, n-C14:1), EC 3.1.1.5
   2-tetradec-7-enoyl-sn-glycerol 3-phosphate + H2O => Glycerol 3-phosphate + 2 H+ + tetradecenoate (n-C14:1)  (cytosol)
   Genes: WP_000487685.1 or SA02_RS13570

183. Lysophospholipase L2 (2-acylglycerophosphotidate, n-C16:0), EC 3.1.1.5
   2-hexadecanoyl-sn-glycerol 3-phosphate + H2O => Glycerol 3-phosphate + 2 H+ + Hexadecanoate (n-C16:0)  (cytosol)
   Genes: WP_000487685.1 or SA02_RS13570

184. Lysophospholipase L2 (2-acylglycerophosphotidate, n-C16:1), EC 3.1.1.5
   2-hexadec-9-enoyl-sn-glycerol 3-phosphate + H2O => Glycerol 3-phosphate + 2 H+ + Hexadecenoate (n-C16:1)  (cytosol)
   Genes: WP_000487685.1 or SA02_RS13570

185. Lysophospholipase L2 (2-acylglycerophosphotidate, n-C18:0), EC 3.1.1.5
   2-octadecanoyl-sn-glycerol 3-phosphate + H2O => Glycerol 3-phosphate + 2 H+ + octadecanoate (n-C18:0)  (cytosol)
   Genes: WP_000487685.1 or SA02_RS13570

186. Lysophospholipase L2 (2-acylglycerophosphotidate, n-C18:1), EC 3.1.1.5
   2-octadec-11-enoyl-sn-glycerol 3-phosphate + H2O => Glycerol 3-phosphate + 2 H+ + octadecenoate (n-C18:1)  (cytosol)
   Genes: WP_000487685.1 or SA02_RS13570

187. Lysophospholipase L2 (2-acylglycerophosphoethanolamine, n-C12:0), EC 3.1.1.5
   2-Acyl-sn-glycero-3-phosphoethanolamine (n-C12:0) + H2O => laurate + sn-Glycero-3-phosphoethanolamine + H+  (cytosol)
   Genes: SA02_RS13570 or WP_000487685.1

188. Lysophospholipase L2 (2-acylglycerophosphoethanolamine, n-C14:0), EC 3.1.1.5
   2-Acyl-sn-glycero-3-phosphoethanolamine (n-C14:0) + H2O => sn-Glycero-3-phosphoethanolamine + H+ + tetradecanoate (n-C14:0)  (cytosol)
   Genes: SA02_RS13570 or WP_000487685.1

189. Lysophospholipase L2 (2-acylglycerophosphoethanolamine, n-C14:1), EC 3.1.1.5
   2-Acyl-sn-glycero-3-phosphoethanolamine (n-C14:1) + H2O => sn-Glycero-3-phosphoethanolamine + H+ + tetradecenoate (n-C14:1)  (cytosol)
   Genes: WP_000487685.1 or SA02_RS13570

190. Lysophospholipase L2 (2-acylglycerophosphoethanolamine, n-C16:0), EC 3.1.1.5
   2-Acyl-sn-glycero-3-phosphoethanolamine (n-C16:0) + H2O => sn-Glycero-3-phosphoethanolamine + H+ + Hexadecanoate (n-C16:0)  (cytosol)
   Genes: SA02_RS13570 or WP_000487685.1

191. Lysophospholipase L2 (2-acylglycerophosphoethanolamine, n-C16:1), EC 3.1.1.5
   2-Acyl-sn-glycero-3-phosphoethanolamine (n-C16:1) + H2O => sn-Glycero-3-phosphoethanolamine + H+ + Hexadecenoate (n-C16:1)  (cytosol)
   Genes: WP_000487685.1 or SA02_RS13570

192. Lysophospholipase L2 (2-acylglycerophosphoethanolamine, n-C18:0), EC 3.1.1.5
   2-Acyl-sn-glycero-3-phosphoethanolamine (n-C18:0) + H2O => sn-Glycero-3-phosphoethanolamine + H+ + octadecanoate (n-C18:0)  (cytosol)
   Genes: SA02_RS13570 or WP_000487685.1

193. Lysophospholipase L2 (2-acylglycerophosphoethanolamine, n-C18:1), EC 3.1.1.5
   2-Acyl-sn-glycero-3-phosphoethanolamine (n-C18:1) + H2O => sn-Glycero-3-phosphoethanolamine + H+ + octadecenoate (n-C18:1)  (cytosol)
   Genes: SA02_RS13570 or WP_000487685.1

194. Lysophospholipase L2 (2-acylglycerophosphoglycerol, n-C12:0), EC 3.1.1.5
   2-Acyl-sn-glycero-3-phosphoglycerol (n-C12:0) + H2O => laurate + Glycerophosphoglycerol + H+  (cytosol)
   Genes: SA02_RS13570 or WP_000487685.1

195. Lysophospholipase L2 (2-acylglycerophosphoglycerol, n-C14:0), EC 3.1.1.5
   2-Acyl-sn-glycero-3-phosphoglycerol (n-C14:0) + H2O => Glycerophosphoglycerol + H+ + tetradecanoate (n-C14:0)  (cytosol)
   Genes: WP_000487685.1 or SA02_RS13570

196. Lysophospholipase L2 (2-acylglycerophosphoglycerol, n-C14:1), EC 3.1.1.5
   2-Acyl-sn-glycero-3-phosphoglycerol (n-C14:1) + H2O => Glycerophosphoglycerol + H+ + tetradecenoate (n-C14:1)  (cytosol)
   Genes: SA02_RS13570 or WP_000487685.1

197. Lysophospholipase L2 (2-acylglycerophosphoglycerol, n-C16:0), EC 3.1.1.5
   2-Acyl-sn-glycero-3-phosphoglycerol (n-C16:0) + H2O => Glycerophosphoglycerol + H+ + Hexadecanoate (n-C16:0)  (cytosol)
   Genes: SA02_RS13570 or WP_000487685.1

198. Lysophospholipase L2 (2-acylglycerophosphoglycerol, n-C16:1), EC 3.1.1.5
   2-Acyl-sn-glycero-3-phosphoglycerol (n-C16:1) + H2O => Glycerophosphoglycerol + H+ + Hexadecenoate (n-C16:1)  (cytosol)
   Genes: WP_000487685.1 or SA02_RS13570

199. Lysophospholipase L2 (2-acylglycerophosphoglycerol, n-C18:0), EC 3.1.1.5
   2-Acyl-sn-glycero-3-phosphoglycerol (n-C18:0) + H2O => Glycerophosphoglycerol + H+ + octadecanoate (n-C18:0)  (cytosol)
   Genes: SA02_RS13570 or WP_000487685.1

200. Lysophospholipase L2 (2-acylglycerophosphoglycerol, n-C18:1), EC 3.1.1.5
   2-Acyl-sn-glycero-3-phosphoglycerol (n-C18:1) + H2O => Glycerophosphoglycerol + H+ + octadecenoate (n-C18:1)  (cytosol)
   Genes: SA02_RS13570 or WP_000487685.1

201. Serine-phosphoethanolamine ethanolaminephosphohydrolase
   H2O + Serine phosphoethanolamine <=> O-phosphonatoethanaminium(1-) + H+ + L-serine  (cytosol)
   Genes: SA02_RS26895

202. Phosphoethanolamine Cytidyltransferase, EC 2.7.7.14
   CTP + O-phosphonatoethanaminium(1-) + H+ => CDP-ethanolamine(1-) + Diphosphate  (cytosol)
   Genes: SA02_RS15920

203. Alkyl Acylglycerol Phosphoethanolamine Transferase
   1-alkyl 2-acylglycerol + CDP-ethanolamine(1-) + H+ => 1-alkyl 2-acylglycerol 3-phosphoethanolamine + CMP + H2O  (cytosol)
   Genes: WP_000964138.1 or SA02_RS15290

204. S-Adenosyl-L-Methionine:Ethanolamine-Phosphate N-Methyltransferase, EC 2.1.1.103
   S-Adenosyl-L-methionine + O-phosphonatoethanaminium(1-) <=> N-methylethanolaminium phosphate(1-) + S-Adenosyl-L-homocysteine + H+  (cytosol)
   Genes: WP_000138962.1

205. CTP:N-methylethanolamine-phosphate cytidylyltransferase
   N-methylethanolaminium phosphate(1-) + CTP + H+ <=> CDP-N-methylethanolamine + Diphosphate  (cytosol)
   Genes: SA02_RS20820 or WP_000741640.1

Subsystem: Glycerophospholipid metabolism